One subsystem of KBase model GCF_000015345.1, a genome-scale metabolic model of Dichelobacter nodosus VCS1703A: 7 reactions and 3 genes.
The model file names no subsystems; reactions are grouped by the subsystem or pathway that their identifiers have in BiGG, VMH, KEGG or MetaCyc, so a group may be only a fragment of its pathway.

reaction | equation | compartment | EC | gene rule | PMID
LL-2,6-Diaminoheptanedioate 2-epimerase | LL-2,6-Diaminopimelate ⇌ meso-2,6-Diaminopimelate | cytosol | 5.1.1.7 | dapF | -
UDP-N-acetylmuramoyl-L-alanyl-D-glutamate:(L)-meso-2,6-diaminoheptanedioate gamma-ligase (ADP-forming) | ATP + meso-2,6-Diaminopimelate + UDP-N-acetylmuramoyl-L-alanyl-D-glutamate → ADP + Phosphate + H+ + UDP-N-acetylmuramoyl-L-alanyl-D-gamma-glutamyl-meso-2-6-diaminopimelate | cytosol | 6.3.2.13 | DNO_RS04855 | -
UDP-N-acetylmuramoyl-L-alanyl-D-glutamyl-meso-2,6-diaminoheptanedioate:D-alanyl-D-alanine ligase(ADP-forming) | ATP + Ala-Ala + UDP-N-acetylmuramoyl-L-alanyl-D-gamma-glutamyl-meso-2-6-diaminopimelate → ADP + Phosphate + H+ + UDP-N-acetylmuramoyl-L-alanyl-D-glutamyl-6-carboxy-L-lysyl-D-alanyl- D-alanine | cytosol | 6.3.2.10, 6.3.2.15 | - | -
meso-2,6-diaminoheptanedioate carboxy-lyase (L-lysine-forming) | H+ + meso-2,6-Diaminopimelate → CO2 + L-Lysine | cytosol | 4.1.1.20 | - | -
rxn03012 | L-2-Amino-6-oxopimelate → H2O + H+ + tetrahydrodipicolinate | cytosol | 3.5.99.- | - | -
Succinyl-CoA:2,3,4,5-tetrahydropyridine-2,6-dicarboxylate N-succinyltransferase | CoA + N-Succinyl-L-2-amino-6-oxopimelate → H2O + Succinyl-CoA + tetrahydrodipicolinate | cytosol | 2.3.1.117 | dapD | -
2,3,4,5-Tetrahydrodipicolinate:NADP+ oxidoreductase | NADPH + H+ + Dihydrodipicolinate → NADP + tetrahydrodipicolinate | cytosol | 1.3.1.26 | - | -

Subsystem: Lysine biosynthesis